The Consensus Genome-Scale Metabolic Model of Kluyveromyces marxianus (LabFisUFV/KmarxianusEthanol): Riboflavin metabolism
Organism: Kluyveromyces marxianus
12 reactions and 11 genes.

1. FAD nucleotidohydrolase, EC 3.6.1.9, 3.6.1.18
   FAD + H2O -> AMP + FMN + 2 H+  (cytoplasm)
   Genes: NPP1 [KLMA_10559]

2. ATP:FMN adenylyltransferase, EC 2.7.7.2
   ATP + FMN + H+ -> diphosphate + FAD  (cytoplasm)
   Genes: FAD1 [KLMA_70404]

3. riboflavin-5-phosphate phosphohydrolase (acid optimum), EC 3.1.3.2
   FMN + H2O -> phosphate + riboflavin  (cytoplasm)
   Genes: KLMA_40003 or LTP1 [KLMA_80301]

4. ATP:riboflavin 5'-phosphotransferase, EC 2.7.1.26
   ATP + riboflavin -> ADP + FMN + H+  (cytoplasm)
   Genes: FMN1 [KLMA_30523]

5. GTP 7,8-8,9-dihydrolase (diphosphate-forming), EC 3.5.4.25
   GTP + 3 H2O -> 2,5-diamino-4-hydroxy-6-(5-phosphoribosylamino)pyrimidine + diphosphate + formate + 3 H+  (cytoplasm)
   Genes: RIB1 [KLMA_70349]

6. 2,5-diamino-6-(5-phospho-D-ribitylamino)pyrimidin-4(3H)-one:NAD+ 1'-oxidoreductase, EC 1.1.1.302
   2,5-diamino-4-hydroxy-6-(5-phosphoribosylamino)pyrimidine + H+ + NADH <-> 2,5-diamino-6-(5-phospho-D-ribitylamino)pyrimidin-4(3H)-one + NAD  (cytoplasm)
   Genes: RIB7 [KLMA_40225]

7. 2,5-diamino-6-(5-phospho-D-ribitylamino)pyrimidin-4(3H)-one:NADP+ 1'-oxidoreductase, EC 1.1.1.302
   2,5-diamino-4-hydroxy-6-(5-phosphoribosylamino)pyrimidine + H+ + NADPH <-> 2,5-diamino-6-(5-phospho-D-ribitylamino)pyrimidin-4(3H)-one + NADP(+)  (cytoplasm)
   Genes: RIB7 [KLMA_40225]

8. 2,5-diamino-6-(5-phospho-D-ribitylamino)pyrimidin-4(3H)-one 2-aminohydrolase
   2,5-diamino-6-(5-phospho-D-ribitylamino)pyrimidin-4(3H)-one + H+ + H2O <-> 5-amino-6-(5-phosphoribitylamino)uracil + ammonium  (cytoplasm)
   Genes: RIB2 [KLMA_60282]

9. 5-amino-6-(5-phosphoribitylamino)uracil[c]+H2O[c]=>5-amino-6-(D-ribitylamino)uracil[c]+phosphate[c], EC 3.1.3.-
   5-amino-6-(5-phosphoribitylamino)uracil + H2O -> 5-amino-6-(D-ribitylamino)uracil + phosphate  (cytoplasm)
   Genes: RIB3 [KLMA_50270]

10. 5-amino-6-(D-ribitylamino)uracil butanedionetransferase, EC 2.5.1.78
   2-hydroxy-3-oxobutyl phosphate + 5-amino-6-(D-ribitylamino)uracil -> 6,7-dimethyl-8-(1-D-ribityl)lumazine + 3 H+ + 2 H2O + phosphate  (cytoplasm)
   Genes: RIB4 [KLMA_20629]

11. 6,7-Dimethyl-8-(1-D-ribityl)lumazine:6,7-dimethyl-8-(1-D-ribityl)lumazine 2,3-butanediyltransferase, EC 2.5.1.9
   2 6,7-dimethyl-8-(1-D-ribityl)lumazine + H+ -> 5-amino-6-(D-ribitylamino)uracil + riboflavin  (cytoplasm)
   Genes: RIB5 [KLMA_50467]

12. D-ribulose 5-phosphate formate-lyase (L-3,4-dihydroxybutan-2-one 4-phosphate-forming), EC 4.1.99.12
   D-ribulose 5-phosphate + H+ <-> 2-hydroxy-3-oxobutyl phosphate + formate  (cytoplasm)
   Genes: RIB3 [KLMA_50270]

Genes: RIB5, NPP1, FAD1, RIB1, KLMA_40003, LTP1, FMN1, RIB4, RIB3, RIB7, RIB2